Organism: Mus musculus
Category: Metabolic
Propagated by homology from PW037203

## Summary
A triglyceride (TG, triacylglycerol, TAG, or triacylglyceride) is an ester derived from glycerol and three fatty acids. Triglycerides are the main constituents of body fat in humans and other animals, as well as vegetable fat. They are also present in the blood to enable the bidirectional transference of adipose fat and blood glucose from the liver, and are a major component of human skin oils. (Wikipedia) De novo biosynthesis of triglycerides is also known as the phosphatidic acid pathway, and it is mainly associated with the liver and adipose tissue. All membrane-localized enzymes are coloured dark green in the image. First, dihydroxyacetone phosphate (or glycerone phosphate) from glycolysis is used by the cytosolic enzyme glycerol-3-phosphate dehydrogenase [NAD(+)] to synthesize sn-glycerol 3-phosphate. Second, the mitochondrial outer membrane enzyme glycerol-3-phosphate acyltransferase esterifies an acyl-group to the sn-1 position of sn-glycerol 3-phosphate to form 1-acyl-sn-glycerol 3-phosphate (lysophosphatidic acid or LPA). The next three steps are localized to the endoplasmic reticulum membrane. The enzyme 1-acyl-sn-glycerol-3-phosphate acyltransferase converts LPA into phosphatidic acid (1,2-diacyl-sn-glycerol 3-phosphate) by esterifying an acyl-group to the sn-2 position of the glycerol backbone. Next, magnesium-dependent phosphatidate phosphatase catalyzes the conversion of phosphatidic acid into diacylglycerol. Last, the enzyme diacylglycerol O-acyltransferase synthesizes triacylglycerol from diacylglycerol and a fatty acyl-CoA.

## Reactions among these elements
1. Dihydroxyacetone phosphate + NADH => Glycerol 3-phosphate + NAD; catalysed by Glycerol-3-phosphate dehydrogenase [NAD(+)], cytoplasmic (Gpd1)
2. Docosanoyl-CoA + Glycerol 3-phosphate => Coenzyme A + LysoPA(22:0/0:0); catalysed by Glycerol-3-phosphate acyltransferase (Gpam)
3. LysoPA(22:0/0:0) + Erucoyl-CoA => Coenzyme A + PA(22:0/22:1(13Z)); catalysed by 1-Acyl-sn-glycerol-3-phosphate acyltransferase (Agpat2)
4. PA(22:0/22:1(13Z)) + Water => DG(22:0/22:1(13Z)/0:0) + Phosphate; catalysed by Phosphatidate phosphatase (Lpin1)
5. DG(22:0/22:1(13Z)/0:0) + Eicosadienoyl-CoA => TG(22:0/22:1(13Z)/20:2(11Z,14Z)) + Coenzyme A; catalysed by Diacylglycerol O-acyltransferase

## Proteins
Glycerol-3-phosphate dehydrogenase [NAD(+)], cytoplasmic (Gpd1, P13707); Glycerol-3-phosphate dehydrogenase [NAD(+)], cytoplasmic (Gpd1, Q5DTS5); Glycerol-3-phosphate acyltransferase; 1-acyl-sn-glycerol-3-phosphate acyltransferase

## Genes in the diagram
Gpam, Agpat1, Lpin1, Dgat1

## Metabolites
Coenzyme A; DG(22:0/22:1(13Z)/0:0); Dihydroxyacetone phosphate; Docosanoyl-CoA; Eicosadienoyl-CoA; Erucoyl-CoA; Glycerol 3-phosphate; Hydrogen Ion; LysoPA(22:0/0:0); NAD; NADH; PA(22:0/22:1(13Z)); Phosphate; TG(22:0/22:1(13Z)/20:2(11Z,14Z)); Water

Pathway: De Novo Triacylglycerol Biosynthesis TG(22:0/22:1(13Z)/20:2(11Z,14Z)) (PW143852)